# Triacylglycerol Degradation TG(20:1(13Z)/22:1(13Z)/18:3(6Z,9Z,12Z)) (SMP0013900, PW014764)

Organism: Arabidopsis thaliana
Category: Metabolite Pathway / Metabolic

## Summary
In higher plants, the primary seed storage reserve is triacylglycerol rather than carbohydrates. Thus, triacylglycerol degradation is an important pathway from which plants obtain energy for growth. First, triacylglycerol lipase, an enzyme localized to the oil body (storage vacuole) membrane, catalyzes the conversion of a triglyceride into a 1,2-diglyceride. Second, the predicted enzyme diglyceride lipase (coloured orange in the image) is theorized to catalyze the conversion of a 1,2-diglyceride iinto a 2-acylglycerol. Third, a 2-acylglycerol is spontaneously converted into a 1-monoglyceride. Fourth, acylhydrolase catalyzes the conversion of a 1-monoglyceride into glycerol. Fifth, glycerol kinase catalyzes the conversion of glycerol into glycerol 3-phosphate. Sixth, glycerol-3-phosphate dehydrogenase (coloured dark green in the image), localized to the mitochondrial inner membrane, catalyzes the conversion of glycerol 3-phosphate into glycerone phosphate.

## Steps
1. Water + TG(20:1(13Z)/22:1(13Z)/18:3(6Z,9Z,12Z)) => Gamma-Linolenic acid + DG(20:1(13Z)/22:1(13Z)/0:0) + Hydrogen Ion; enzyme: triacylglycerol lipase (SDP1); EC 3.1.1.3
2. Water + DG(20:1(13Z)/22:1(13Z)/0:0) => MG(0:0/22:1(13Z)/0:0) + Hydrogen Ion + Paullinic acid; enzyme: diglyceride lipase (?); EC 3.1.1.34/3.1.1.79
3. MG(0:0/22:1(13Z)/0:0) => MG(22:1(13Z)/0:0/0:0); spontaneous
4. Water + MG(22:1(13Z)/0:0/0:0) => Glycerol + Hydrogen Ion + Erucic acid; enzyme: acylhydrolase (DSEL); EC 3.1.1.23
5. Glycerol + Adenosine triphosphate <=> Adenosine diphosphate + Hydrogen Ion + Glycerol 3-phosphate; enzyme: glycerol kinase (NHO1); EC 2.7.1.30
6. Transport: Glycerol 3-phosphate [Cytosol] => Glycerol 3-phosphate [Mitochondrial Inner Membrane]; transporter: glycerol 3-phosphate transporter (?)
7. Glycerol 3-phosphate + an electron-transfer quinone => Glycerone phosphate + electron-transfer quinol; enzyme: glycerol-3-phosphate dehydrogenase (SDP6); EC 1.1.5.3

## Linked pathways
diacylglycerol and triacylglycerol biosynthesis via TG(20:1(13Z)/22:1(13Z)/18:3(6Z,9Z,12Z))

## Proteins
glycerol kinase (NHO1, Q9M8L4); acylhydrolase (DSEL, O49523); glycerol 3-phosphate transporter (?, Z0Z000); glycerol-3-phosphate dehydrogenase (SDP6, Q9SS48); diglyceride lipase (?, Z0Z000); triacylglycerol lipase (SDP1, Q9LZA6)

## Metabolites
Adenosine diphosphate; Adenosine triphosphate; DG(20:1(13Z)/22:1(13Z)/0:0); Erucic acid; Gamma-Linolenic acid; Glycerol; Glycerol 3-phosphate; Glycerone phosphate; Hydrogen Ion; MG(0:0/22:1(13Z)/0:0); MG(22:1(13Z)/0:0/0:0); Paullinic acid; TG(20:1(13Z)/22:1(13Z)/18:3(6Z,9Z,12Z)); Water; an electron-transfer quinone; electron-transfer quinol

## References
PMID 22303259, PMID 21477884, PMID 14756771, PMID 12586344, PMID 11130712, PMID 27862469, PMID 11130713